One subsystem of GCA_013009555.1 (dienerlab/2026_strain_course), a genome-scale metabolic model of an organism or community that the file does not name: 3 reactions and 1 gene.

1. L-Leucine:2-oxoglutarate aminotransferase, EC 2.6.1.42
   2-Oxoglutarate + L-Leucine <-> L-Glutamate + 4MOP  (cytosol)
   Genes: CP046176_1_3514
   KEGG R01090; MetaNetX MNXR96229

2. L-Valine:2-oxoglutarate aminotransferase, EC 2.6.1.42
   2-Oxoglutarate + L-Valine <-> L-Glutamate + 3-Methyl-2-oxobutanoate  (cytosol)
   Genes: CP046176_1_3514
   KEGG R01214; MetaNetX MNXR96230

3. L-Isoleucine:2-oxoglutarate aminotransferase, EC 2.6.1.42
   2-Oxoglutarate + L-Isoleucine <-> L-Glutamate + 3MOP  (cytosol)
   Genes: CP046176_1_3514
   KEGG R02199; MetaNetX MNXR96228

Subsystem: L-leucine degradation V (oxidative Stickland reaction)